One subsystem of 630129.0 (lanl/friendlyNets), a genome-scale metabolic model of Bifidobacterium catenulatum subsp. kashiwanohense: 24 reactions and 7 genes.
The model file names no subsystems; reactions are grouped by the subsystem or pathway that their identifiers have in BiGG, VMH, KEGG or MetaCyc, so a group may be only a fragment of its pathway.

reaction | equation | compartment | EC | gene rule | PMID
Butyryl-[acyl-carrier protein]:malonyl-CoA C-acyltransferase(decarboxylating, oxoacyl- and enoyl-reducing and thioester-hydrolysing) | NADPH + But-2-enoyl-[acyl-carrier protein] + 2 H+ → NADP + Butyryl-ACP | cytosol | 1.3.1.10 | WP_154303476.1 | -
butyryl-[acyl-carrier protein]:malonyl-[acyl-carrier-protein] C-acyltransferase (decarboxylating) | Malonyl-acyl-carrierprotein- + Butyryl-ACP → 3-Oxohexanoyl-[acp] + CO2 + ACP | cytosol | 2.3.1.179, 2.3.1.180, 2.3.1.41 | WP_154303476.1 | -
(3R)-3-Hydroxyhexanoyl-[acyl-carrier-protein]:NADP+ oxidoreductase | D-3-Hydroxyhexanoyl-[acp] + NADP ⇌ NADPH + 3-Oxohexanoyl-[acp] | cytosol | 1.1.1.100, 2.3.1.85, 2.3.1.86 | WP_021899007.1 or WP_154303476.1 | -
acetyl-CoA:[acyl-carrier-protein] S-acetyltransferase | Acetyl-CoA + ACP ⇌ CoA + Acetyl-ACP | cytosol | 2.3.1.179, 2.3.1.180, 2.3.1.38 | WP_154303476.1 | -
Acyl-[acyl-carrier-protein]:malonyl-[acyl-carrier-protein] C-acyltransferase (decarboxylating) | Acetyl-ACP + Malonyl-acyl-carrierprotein- → Acetoacetyl-ACP + CO2 + ACP | cytosol | 2.3.1.179, 2.3.1.180, 2.3.1.41 | WP_154303476.1 | -
(3R)-3-Hydroxybutanoyl-[acyl-carrier protein]:NADP+ oxidoreductase | (R)-3-Hydroxybutanoyl-[acyl-carrier protein] + NADP ⇌ NADPH + Acetoacetyl-ACP | cytosol | 1.1.1.100, 2.3.1.85, 2.3.1.86 | WP_021899007.1 or WP_154303476.1 | -
Tetradecanoyl-[acyl-carrier protein]:malonyl-CoA C-acyltransferase(decarboxylating, oxoacyl- and enoyl-reducing and thioester-hydrolysing) | (2E)-Tetradecenoyl-[acp] + NADPH + 2 H+ → NADP + Myristoyl-ACP | cytosol | 1.3.1.10, 2.3.1.85 | WP_154303476.1 | -
Tetradecanoyl-[acyl-carrier protein]:malonyl-[acyl-carrier-protein] C-acyltransferase (decarboxylating) | Myristoyl-ACP + Malonyl-acyl-carrierprotein- → CO2 + 3-oxohexadecanoyl-acp + ACP | cytosol | 2.3.1.179, 2.3.1.180, 2.3.1.41 | WP_154303476.1 | -
(3R)-3-Hydroxypalmitoyl-[acyl-carrier-protein]:NADP+ oxidoreductase | R-3-hydroxypalmitoyl-acyl-carrierprotein- + NADP ⇌ 3-oxohexadecanoyl-acp + NADPH | cytosol | 1.1.1.100, 2.3.1.85, 2.3.1.86 | WP_021899007.1 or WP_154303476.1 | -
(3R)-3-Hydroxydodecanoyl-[acyl-carrier-protein]:NADP+ oxidoreductase | D-3-Hydroxydodecanoyl-[acp] + NADP ⇌ NADPH + 3-oxododecanoyl-acp | cytosol | 1.1.1.100, 2.3.1.85, 2.3.1.86 | WP_021899007.1 or WP_154303476.1 | -
Decanoyl-[acyl-carrier protein]:malonyl-CoA C-acyltransferase(decarboxylating, oxoacyl- and enoyl-reducing and thioester-hydrolysing) | (2E)-Decenoyl-[acp] + NADPH + 2 H+ → NADP + Decanoyl-ACP | cytosol | 1.3.1.10, 2.3.1.85 | WP_154303476.1 | -
Decanoyl-[acyl-carrier protein]:malonyl-[acyl-carrier-protein] C-acyltransferase (decarboxylating) | Decanoyl-ACP + Malonyl-acyl-carrierprotein- → 3-oxododecanoyl-acp + CO2 + ACP | cytosol | 2.3.1.179, 2.3.1.180, 2.3.1.41 | WP_154303476.1 | -
(3R)-3-Hydroxydecanoyl-[acyl-carrier-protein]:NADP+ oxidoreductase | (R)-3-Hydroxydecanoyl-[acyl-carrier protein] + NADP ⇌ 3-oxodecanoyl-acp + NADPH + H+ | cytosol | 1.1.1.100, 2.3.1.85, 2.3.1.86 | WP_021899007.1 or WP_154303476.1 | -
Hexanoyl-[acyl-carrier protein]:oxoacyl- and enoyl-reducing and thioester-hydrolysing) | (2E)-Hexenoyl-[acp] + NADPH + H+ → NADP + Hexanoyl-ACP | cytosol | 1.3.1.10, 1.3.1.39, 2.3.1.85 | WP_154303476.1 | -
hexanoyl-[acyl-carrier protein]:malonyl-[acyl-carrier-protein] C-acyltransferase (decarboxylating) | Hexanoyl-ACP + H+ + Malonyl-acyl-carrierprotein- → 3-oxooctanoyl-acp + CO2 + ACP | cytosol | 2.3.1.179, 2.3.1.180, 2.3.1.41 | WP_154303476.1 | -
(3R)-3-Hydroxyoctanoyl-[acyl-carrier-protein]:NADP+ oxidoreductase | (R)-3-Hydroxyoctanoyl-[acyl-carrier protein] + NADP ⇌ NADPH + H+ + 3-oxooctanoyl-acp | cytosol | 1.1.1.100, 2.3.1.85, 2.3.1.86 | WP_021899007.1 or WP_154303476.1 | -
Palmitate:CoA ligase (AMP-forming) | ATP + CoA + Palmitate → Palmitoyl-CoA + PPi + AMP + H+ | cytosol | 6.2.1.3 | WP_033501058.1 or WP_033501199.1 or WP_154304184.1 or WP_154303833.1 | -
(3R)-3-Hydroxytetradecanoyl-[acyl-carrier-protein]:NADP+ oxidoreductase | HMA + NADP ⇌ NADPH + 3-oxotetradecanoyl-acp | cytosol | 1.1.1.100, 2.3.1.85, 2.3.1.86 | WP_021899007.1 or WP_154303476.1 | -
Hexadecanoyl-[acyl-carrier protein:malonyl-CoA C-acyltransferase(decarboxylating, oxoacyl- and enoyl-reducing and thioester-hydrolysing) | (2E)-Hexadecenoyl-[acp] + NADPH + H+ → NADP + hexadecanoyl-acp | cytosol | 1.3.1.10, 2.3.1.85 | WP_154303476.1 | -
Acetyl-CoA:carbon-dioxide ligase (ADP-forming) | ATP + Acetyl-CoA + H2CO3 → ADP + Phosphate + H+ + Malonyl-CoA | cytosol | 6.4.1.2 | WP_154303475.1 or WP_154303475.1 | -
Dodecanoyl-[acyl-carrier protein]: malonyl-CoA C-acyltransferase(decarboxylating, oxoacyl- and enoyl-reducing and thioester-hydrolysing) | (2E)-Dodecenoyl-[acp] + NADPH + 2 H+ → NADP + Dodecanoyl-ACP | cytosol | 1.3.1.10, 1.3.1.39, 2.3.1.85 | WP_154303476.1 | -
dodecanoyl-[acyl-carrier-protein]:malonyl-[acyl-carrier-protein] C-acyltransferase (decarboxylating) | Dodecanoyl-ACP + Malonyl-acyl-carrierprotein- → 3-oxotetradecanoyl-acp + CO2 + ACP | cytosol | 2.3.1.179, 2.3.1.180, 2.3.1.41 | WP_154303476.1 | -
Octanoyl-[acyl-carrier protein]:malonyl-CoA C-acyltransferase(decarboxylating, oxoacyl- and enoyl-reducing and thioester-hydrolysing) | (2E)-Octenoyl-[acp] + NADPH + H+ → Octanoyl-ACP + NADP | cytosol | 1.3.1.10, 1.3.1.39, 2.3.1.85 | WP_154303476.1 | -
Octanoyl-[acyl-carrier protein]:malonyl-[acyl-carrier-protein] C-acyltransferase (decarboxylating) | Octanoyl-ACP + Malonyl-acyl-carrierprotein- → CO2 + 3-oxodecanoyl-acp + ACP | cytosol | 2.3.1.179, 2.3.1.180, 2.3.1.41 | WP_154303476.1 | -

Genes: WP_154303476.1, WP_021899007.1, WP_033501058.1, WP_033501199.1, WP_154304184.1, WP_154303833.1, WP_154303475.1

Subsystem: Fatty acid biosynthesis